2-Oxocarboxylic acid metabolism - Sphingorhabdus lacus
KEGG pathway slaa01210
Organism: Sphingorhabdus lacus (Prokaryotes > Bacteria > Alphaproteobacteria > Sphingorhabdus)
Derived from the reference map by orthology, which does not show that the pathway is active here.
Only part of this genome's gene assignments is listed here.
Class: Pathway map

Valine/isoleucine biosynthesis, pyruvate => valine / 2-oxobutanoate => isoleucine (module M00019, complete in this genome)
1) Pyruvate => (S)-2-Acetolactate. (S)-2-Acetolactate + CO2 <=> 2 Pyruvate (R00226, EC 2.2.1.6). Catalysed by acetolactate synthase I/II/III large subunit: EUU25_03430; acetolactate synthase I/III small subunit: ilvN (EUU25_03425).
2) (S)-2-Acetolactate <=> 3-Hydroxy-3-methyl-2-oxobutanoic acid (R05071, EC 1.1.1.86). Catalysed by ketol-acid reductoisomerase: ilvC (EUU25_03420).
3) 3-Hydroxy-3-methyl-2-oxobutanoic acid => (R)-2,3-Dihydroxy-3-methylbutanoate. (R)-2,3-Dihydroxy-3-methylbutanoate + NADP+ <=> 3-Hydroxy-3-methyl-2-oxobutanoic acid + NADPH + H+ (R04440, EC 1.1.1.86). Catalysed by ketol-acid reductoisomerase: ilvC.
Alternative to steps 2-3: (S)-2-Acetolactate => (R)-2,3-Dihydroxy-3-methylbutanoate. (R)-2,3-Dihydroxy-3-methylbutanoate + NADP+ <=> (S)-2-Acetolactate + NADPH + H+ (R04439, EC 1.1.1.86). Catalysed by ketol-acid reductoisomerase: ilvC.
4) (R)-2,3-Dihydroxy-3-methylbutanoate => 3-Methyl-2-oxobutanoic acid. (R)-2,3-Dihydroxy-3-methylbutanoate <=> 3-Methyl-2-oxobutanoic acid + H2O (R04441, EC 4.2.1.9). Catalysed by dihydroxy-acid dehydratase: ilvD (EUU25_04090).
5) 3-Methyl-2-oxobutanoic acid <=> L-Valine. L-Valine + 2-Oxoglutarate <=> 3-Methyl-2-oxobutanoic acid + L-Glutamate (R01214, EC 2.6.1.42). Catalysed by branched-chain amino acid aminotransferase: EUU25_03875, EUU25_07235.
6) New starting compound: 2-Oxobutanoate => (S)-2-Aceto-2-hydroxybutanoate. Pyruvate + 2-Oxobutanoate <=> (S)-2-Aceto-2-hydroxybutanoate + CO2 (R08648, EC 2.2.1.6). Catalysed by acetolactate synthase I/II/III large subunit: EUU25_03430; acetolactate synthase I/III small subunit: ilvN.
7) (S)-2-Aceto-2-hydroxybutanoate <=> (R)-3-Hydroxy-3-methyl-2-oxopentanoate (R05069, EC 1.1.1.86). Catalysed by ketol-acid reductoisomerase: ilvC.
8) (R)-3-Hydroxy-3-methyl-2-oxopentanoate => (R)-2,3-Dihydroxy-3-methylpentanoate. (R)-2,3-Dihydroxy-3-methylpentanoate + NADP+ <=> (R)-3-Hydroxy-3-methyl-2-oxopentanoate + NADPH + H+ (R05068, EC 1.1.1.86). Catalysed by ketol-acid reductoisomerase: ilvC.
9) (R)-2,3-Dihydroxy-3-methylpentanoate => (S)-3-Methyl-2-oxopentanoic acid. (R)-2,3-Dihydroxy-3-methylpentanoate <=> (S)-3-Methyl-2-oxopentanoic acid + H2O (R05070, EC 4.2.1.9). Catalysed by dihydroxy-acid dehydratase: ilvD.
10) (S)-3-Methyl-2-oxopentanoic acid <=> L-Isoleucine. L-Isoleucine + 2-Oxoglutarate <=> (S)-3-Methyl-2-oxopentanoic acid + L-Glutamate (R02199, EC 2.6.1.42). Catalysed by branched-chain amino acid aminotransferase: EUU25_03875, EUU25_07235.

Citrate cycle, first carbon oxidation, oxaloacetate => 2-oxoglutarate (module M00010, complete in this genome)
1) Oxaloacetate + Acetyl-CoA => Citrate. Citrate + CoA <=> Acetyl-CoA + H2O + Oxaloacetate (R00351, EC 2.3.3.1). Catalysed by citrate synthase: EUU25_04235, EUU25_10530.
2) Citrate => Isocitrate. Citrate <=> cis-Aconitate + H2O (R01325, EC 4.2.1.3). Catalysed by aconitate hydratase: acnA (EUU25_02775). Then: Isocitrate <=> cis-Aconitate + H2O (R01900, EC 4.2.1.3). Catalysed by aconitate hydratase: acnA. Alternatively: Citrate <=> Isocitrate (R01324, EC 4.2.1.3). Catalysed by aconitate hydratase: acnA.
3) Isocitrate => 2-Oxoglutarate. Isocitrate + NADP+ <=> Oxalosuccinate + NADPH + H+ (R01899, EC 1.1.1.42). Catalysed by isocitrate dehydrogenase: EUU25_05695. Then: Oxalosuccinate <=> 2-Oxoglutarate + CO2 (R00268, EC 1.1.1.42). Catalysed by isocitrate dehydrogenase: EUU25_05695. Alternatively: Isocitrate + NADP+ <=> 2-Oxoglutarate + CO2 + NADPH + H+ (R00267, EC 1.1.1.42). Catalysed by isocitrate dehydrogenase: EUU25_05695.

Ornithine biosynthesis, glutamate => ornithine (module M00028, complete in this genome)
1) L-Glutamate => N-Acetyl-L-glutamate. Acetyl-CoA + L-Glutamate <=> CoA + N-Acetyl-L-glutamate (R00259, EC 2.3.1.1). Catalysed by glutamate N-acetyltransferase / amino-acid N-acetyltransferase: argJ (EUU25_05110).
2) N-Acetyl-L-glutamate => N-Acetyl-L-glutamate 5-phosphate. ATP + N-Acetyl-L-glutamate <=> ADP + N-Acetyl-L-glutamate 5-phosphate (R02649, EC 2.7.2.8). Catalysed by acetylglutamate kinase: argB (EUU25_12810).
3) N-Acetyl-L-glutamate 5-phosphate => N-Acetyl-L-glutamate 5-semialdehyde. N-Acetyl-L-glutamate 5-semialdehyde + Orthophosphate + NADP+ <=> N-Acetyl-L-glutamate 5-phosphate + NADPH + H+ (R03443, EC 1.2.1.38). Catalysed by N-acetyl-gamma-glutamyl-phosphate reductase: argC (EUU25_07985).
4) N-Acetyl-L-glutamate 5-semialdehyde => N-Acetylornithine. N-Acetylornithine + 2-Oxoglutarate <=> N-Acetyl-L-glutamate 5-semialdehyde + L-Glutamate (R02283, EC 2.6.1.11). Catalysed by acetylornithine/N-succinyldiaminopimelate aminotransferase: EUU25_16080.
5) N-Acetylornithine => L-Ornithine. N-Acetylornithine + L-Glutamate <=> L-Ornithine + N-Acetyl-L-glutamate (R02282, EC 2.3.1.35). Catalysed by glutamate N-acetyltransferase / amino-acid N-acetyltransferase: argJ.

Leucine biosynthesis, 2-oxoisovalerate => 2-oxoisocaproate (module M00432, complete in this genome)
1) 3-Methyl-2-oxobutanoic acid + Acetyl-CoA => alpha-Isopropylmalate. alpha-Isopropylmalate + CoA <=> Acetyl-CoA + 3-Methyl-2-oxobutanoic acid + H2O (R01213, EC 2.3.3.13). Catalysed by 2-isopropylmalate synthase: leuA (EUU25_03405).
2) alpha-Isopropylmalate => (2R,3S)-3-Isopropylmalate. alpha-Isopropylmalate <=> 2-Isopropylmaleate + H2O (R03968, EC 4.2.1.33). Catalysed by 3-isopropylmalate/(R)-2-methylmalate dehydratase large subunit: leuC (EUU25_00650), leuC (EUU25_11295); 3-isopropylmalate/(R)-2-methylmalate dehydratase small subunit: leuD (EUU25_00655), leuD (EUU25_11310). Then: (2R,3S)-3-Isopropylmalate <=> 2-Isopropylmaleate + H2O (R04001, EC 4.2.1.33). Catalysed by 3-isopropylmalate/(R)-2-methylmalate dehydratase large subunit: leuC; 3-isopropylmalate/(R)-2-methylmalate dehydratase small subunit: leuD.
3) (2R,3S)-3-Isopropylmalate => 4-Methyl-2-oxopentanoate. (2R,3S)-3-Isopropylmalate + NAD+ <=> (2S)-2-Isopropyl-3-oxosuccinate + NADH + H+ (R04426, EC 1.1.1.85). Catalysed by 3-isopropylmalate dehydrogenase: EUU25_00475, leuB (EUU25_07130). Then: 4-Methyl-2-oxopentanoate + CO2 <=> (2S)-2-Isopropyl-3-oxosuccinate (R01652). Non-enzymatic.

Isoleucine biosynthesis, pyruvate => 2-oxobutanoate (module M00535, partly present)
1) Pyruvate => (R)-2-Methylmalate. Reaction R07399.
2) (R)-2-Methylmalate => 2-Methylmaleate. (R)-2-Methylmalate <=> 2-Methylmaleate + H2O (R03896, EC 4.2.1.35). Catalysed by 3-isopropylmalate/(R)-2-methylmalate dehydratase large subunit: leuC; 3-isopropylmalate/(R)-2-methylmalate dehydratase small subunit: leuD.
3) 2-Methylmaleate => D-erythro-3-Methylmalate. 2-Methylmaleate + H2O <=> D-erythro-3-Methylmalate (R03898, EC 4.2.1.35). Catalysed by 3-isopropylmalate/(R)-2-methylmalate dehydratase large subunit: leuC; 3-isopropylmalate/(R)-2-methylmalate dehydratase small subunit: leuD.
4) D-erythro-3-Methylmalate => 2-Oxobutanoate. 2-Oxobutanoate + CO2 + NADH + H+ <=> D-erythro-3-Methylmalate + NAD+ (R00994, EC 1.1.1.85). Catalysed by 3-isopropylmalate dehydrogenase: EUU25_00475, leuB.

Further reactions
L-Aspartate => 4-Phospho-L-aspartate. ATP + L-Aspartate <=> ADP + 4-Phospho-L-aspartate (R00480, EC 2.7.2.4). Catalysed by aspartate kinase: EUU25_01085.
4-Phospho-L-aspartate => L-Aspartate 4-semialdehyde. L-Aspartate 4-semialdehyde + Orthophosphate + NADP+ <=> 4-Phospho-L-aspartate + NADPH + H+ (R02291, EC 1.2.1.11). Catalysed by aspartate-semialdehyde dehydrogenase: EUU25_05215.
Links 2-Oxoglutarate + L-Phenylalanine and L-Glutamate + Phenylpyruvate. L-Phenylalanine + 2-Oxoglutarate <=> Phenylpyruvate + L-Glutamate (R00694, EC 2.6.1.1). Catalysed by aspartate aminotransferase: EUU25_12545.
Links 2-Oxoglutarate + L-Tyrosine and L-Glutamate + 3-(4-Hydroxyphenyl)pyruvate. L-Tyrosine + 2-Oxoglutarate <=> 3-(4-Hydroxyphenyl)pyruvate + L-Glutamate (R00734, EC 2.6.1.1). Catalysed by aspartate aminotransferase: EUU25_12545.
2-Oxoglutarate => Succinyl-CoA. 2 Reduced ferredoxin + Succinyl-CoA + CO2 + 2 H+ <=> 2 Oxidized ferredoxin + 2-Oxoglutarate + CoA (R01197, EC 1.2.7.11, 1.2.7.3). Catalysed by 2-oxoglutarate/2-oxoacid ferredoxin oxidoreductase subunit alpha: EUU25_05570; 2-oxoglutarate/2-oxoacid ferredoxin oxidoreductase subunit beta: EUU25_05565.
2-Oxoglutarate => Succinyl-CoA. 2-Oxoglutarate + CoA + NAD+ <=> Succinyl-CoA + CO2 + NADH + H+ (R08549, EC 1.2.1.105). Catalysed by 2-oxoglutarate dehydrogenase E1 component: EUU25_12500; dihydrolipoyl dehydrogenase: lpdA (EUU25_03880), lpdA (EUU25_12510); 2-oxoglutarate dehydrogenase E2 component (dihydrolipoamide succinyltransferase): odhB (EUU25_12505).
2-Oxoadipate => Glutaryl-CoA. 2-Oxoadipate + CoA + NAD+ <=> Glutaryl-CoA + CO2 + NADH + H+ (R01933, EC 1.2.1.-). Catalysed by dihydrolipoyl dehydrogenase: lpdA; 2-oxoglutarate dehydrogenase E2 component (dihydrolipoamide succinyltransferase): odhB.
Pyruvate => Acetyl-CoA. Pyruvate + CoA + NAD+ <=> Acetyl-CoA + CO2 + NADH + H+ (R00209, EC 1.2.1.104). Catalysed by pyruvate dehydrogenase E1 component subunit alpha: pdhA (EUU25_04925); pyruvate dehydrogenase E1 component subunit beta: EUU25_04920; pyruvate dehydrogenase E1 component: EUU25_02380; dihydrolipoyl dehydrogenase: lpdA; pyruvate dehydrogenase E2 component (dihydrolipoyllysine-residue acetyltransferase): EUU25_03885.
Pyruvate => Acetyl-CoA. 2 Reduced ferredoxin + Acetyl-CoA + CO2 + 2 H+ <=> 2 Oxidized ferredoxin + Pyruvate + CoA (R01196, EC 1.2.7.11). Catalysed by 2-oxoglutarate/2-oxoacid ferredoxin oxidoreductase subunit alpha: EUU25_05570; 2-oxoglutarate/2-oxoacid ferredoxin oxidoreductase subunit beta: EUU25_05565.
3-Methyl-2-oxobutanoic acid => 2-Methylpropanoyl-CoA. 3-Methyl-2-oxobutanoic acid + CoA + NAD+ <=> 2-Methylpropanoyl-CoA + CO2 + NADH + H+ (R01210, EC 1.2.1.25). Catalysed by 2-oxoisovalerate dehydrogenase E1 component subunit alpha: EUU25_04460; 2-oxoisovalerate dehydrogenase E1 component subunit beta: EUU25_04455; dihydrolipoyl dehydrogenase: lpdA; 2-oxoisovalerate dehydrogenase E2 component (dihydrolipoyl transacylase): EUU25_04450; 2-oxoisovalerate dehydrogenase E1 component: EUU25_02540.
2-Oxobutanoate <=> (S)-2-Aminobutanoate. (S)-2-Aminobutanoate + 2-Oxoglutarate <=> 2-Oxobutanoate + L-Glutamate (R10991, EC 2.6.1.42). Catalysed by branched-chain amino acid aminotransferase: EUU25_03875, EUU25_07235.
(S)-3-Methyl-2-oxopentanoic acid => (S)-2-Methylbutanoyl-CoA. (S)-3-Methyl-2-oxopentanoic acid + CoA + NAD+ <=> (S)-2-Methylbutanoyl-CoA + CO2 + NADH + H+ (R03171, EC 1.2.1.25). Catalysed by 2-oxoisovalerate dehydrogenase E1 component subunit alpha: EUU25_04460; 2-oxoisovalerate dehydrogenase E1 component subunit beta: EUU25_04455; dihydrolipoyl dehydrogenase: lpdA; 2-oxoisovalerate dehydrogenase E2 component (dihydrolipoyl transacylase): EUU25_04450; 2-oxoisovalerate dehydrogenase E1 component: EUU25_02540.
Oxaloacetate <=> L-Aspartate. L-Aspartate + 2-Oxoglutarate <=> Oxaloacetate + L-Glutamate (R00355, EC 2.6.1.1). Catalysed by aspartate aminotransferase: EUU25_12545.
alpha-Isopropylmalate => (2R,3S)-3-Isopropylmalate. (2R,3S)-3-Isopropylmalate <=> alpha-Isopropylmalate (R10170, EC 4.2.1.33). Catalysed by 3-isopropylmalate/(R)-2-methylmalate dehydratase large subunit: leuC; 3-isopropylmalate/(R)-2-methylmalate dehydratase small subunit: leuD.
(2R,3S)-3-Isopropylmalate => 4-Methyl-2-oxopentanoate. (2R,3S)-3-Isopropylmalate + NAD+ <=> 4-Methyl-2-oxopentanoate + CO2 + NADH + H+ (R10052, EC 1.1.1.85). Catalysed by 3-isopropylmalate dehydrogenase: EUU25_00475, leuB.
4-Methyl-2-oxopentanoate <=> L-Leucine. L-Leucine + 2-Oxoglutarate <=> 4-Methyl-2-oxopentanoate + L-Glutamate (R01090, EC 2.6.1.42). Catalysed by branched-chain amino acid aminotransferase: EUU25_03875, EUU25_07235.
4-Methyl-2-oxopentanoate => 3-Methylbutanoyl-CoA. 4-Methyl-2-oxopentanoate + CoA + NAD+ <=> 3-Methylbutanoyl-CoA + CO2 + NADH + H+ (R01651, EC 1.2.1.25). Catalysed by 2-oxoisovalerate dehydrogenase E1 component subunit alpha: EUU25_04460; 2-oxoisovalerate dehydrogenase E1 component subunit beta: EUU25_04455; dihydrolipoyl dehydrogenase: lpdA; 2-oxoisovalerate dehydrogenase E2 component (dihydrolipoyl transacylase): EUU25_04450; 2-oxoisovalerate dehydrogenase E1 component: EUU25_02540.
2-(2'-Methylthio)ethylmalic acid <=> 3-(2'-Methylthio)ethylmalic acid (R08620, EC 4.2.1.170). Catalysed by 3-isopropylmalate/(R)-2-methylmalate dehydratase large subunit: leuC.
Links 2-Oxo-5-methylthiopentanoic acid and Homomethionine. 2-Oxo-5-methylthiopentanoic acid + L-Amino acid <=> Homomethionine + 2-Oxo acid (R08622, EC 2.6.1.-). Catalysed by branched-chain amino acid aminotransferase: EUU25_03875, EUU25_07235.
2-(3'-Methylthio)propylmalic acid <=> 3-(3'-Methylthio)propylmalic acid (R08624, EC 4.2.1.170). Catalysed by 3-isopropylmalate/(R)-2-methylmalate dehydratase large subunit: leuC.
Links 2-Oxo-6-methylthiohexanoic acid and Dihomomethionine. 2-Oxo-6-methylthiohexanoic acid + L-Amino acid <=> Dihomomethionine + 2-Oxo acid (R08626, EC 2.6.1.-). Catalysed by branched-chain amino acid aminotransferase: EUU25_03875, EUU25_07235.
2-(4'-Methylthio)butylmalic acid <=> 3-(4'-Methylthio)butylmalic acid (R08628, EC 4.2.1.170). Catalysed by 3-isopropylmalate/(R)-2-methylmalate dehydratase large subunit: leuC.
2-(5'-Methylthio)pentylmalic acid <=> 3-(5'-Methylthio)pentylmalic acid (R08634, EC 4.2.1.170). Catalysed by 3-isopropylmalate/(R)-2-methylmalate dehydratase large subunit: leuC.
2-(6'-Methylthio)hexylmalic acid <=> 3-(6'-Methylthio)hexylmalic acid (R08641, EC 4.2.1.170). Catalysed by 3-isopropylmalate/(R)-2-methylmalate dehydratase large subunit: leuC.
2-(7'-Methylthio)heptylmalic acid <=> 3-(7'-Methylthio)heptylmalic acid (R08645, EC 4.2.1.170). Catalysed by 3-isopropylmalate/(R)-2-methylmalate dehydratase large subunit: leuC.

Modules complete in this genome
Valine/isoleucine biosynthesis, pyruvate => valine / 2-oxobutanoate => isoleucine (M00019)
Ornithine biosynthesis, glutamate => ornithine (M00028)
Citrate cycle, first carbon oxidation, oxaloacetate => 2-oxoglutarate (M00010)
Citrate cycle, second carbon oxidation, 2-oxoglutarate => oxaloacetate (M00011)
Leucine biosynthesis, 2-oxoisovalerate => 2-oxoisocaproate (M00432)
Pyruvate oxidation, pyruvate => acetyl-CoA (M00307)
